AGORA2 Streptococcus pneumoniae GA13856: Vitamin B6 metabolism
Organism: Streptococcus pneumoniae GA13856
4 reactions and 5 genes.

1. 4-Hydroxy-L-threonine synthase (4HTHRS), EC 4.2.3.1
   H2O + O-Phospho-4-hydroxy-L-threonine -> 4-Hydroxy-L-threonine + phosphate  (cytosol)
   Genes: SPAR34_RS12440

2. Erythrose 4-phosphate dehydrogenase (E4PD), EC 1.2.1.72
   D-Erythrose 4-phosphate + H2O + NAD+ <-> 4-Phospho-D-erythronate + 2 H+ + NADH  (cytosol)
   Genes: 760775.3.1853.peg

3. Pyridoxine biosynthesis glutamine amidotransferase (PLPS), EC 2.4.2.-
   Glyceraldehyde 3-phosphate + L-glutamine + D-ribulose 5-phosphate(2-) -> L-glutamate + 3 H2O + H+ + phosphate + Pyridoxal 5-phosphate  (cytosol)
   Genes: SPAR34_RS09575 or SPAR34_RS09580

4. Pyridoxal Kinase (PYDXK), EC 2.7.1.35
   ATP + Pyridoxal -> ADP + H+ + Pyridoxal 5-phosphate  (cytosol)
   Genes: 760775.3.1468_12.peg

Genes: SPAR34_RS12440, 760775.3.1853.peg, SPAR34_RS09575, SPAR34_RS09580, 760775.3.1468_12.peg